One subsystem of Gut microbiome atlas model msp_1107, a genome-scale metabolic model of [Bacteroides] sp. CAG:1060 (metagenomic species pangenome msp_1107): 7 reactions.
The model file names no subsystems; reactions are grouped by the subsystem or pathway that their identifiers have in BiGG, VMH, KEGG or MetaCyc, so a group may be only a fragment of its pathway.

1. ATP:pyridoxal 5'-phosphotransferase, EC 2.7.1.35
   ATP + Pyridoxal -> ADP + Pyridoxal phosphate  (cytosol)

2. Pyridoxine:NADP+ 4-oxidoreductase, EC 1.1.1.65
   NADPH + H+ + Pyridoxal -> NADP + Pyridoxol  (cytosol)

3. 4-phospho-D-erythronate:NAD+ 2-oxidoreductase, EC 1.1.1.290
   NAD + 4-Phosphoerythronate <-> NADH + H+ + 2-Oxo-3-hydroxy-4-phosphobutanoate  (cytosol)

4. O-Phospho-4-hydroxy-L-threonine:2-oxoglutarate aminotransferase, EC 2.6.1.52
   2-Oxoglutarate + 4-(Phosphonooxy)-threonine <-> L-Glutamate + 2-Oxo-3-hydroxy-4-phosphobutanoate  (cytosol)

5. NAD-dependent threonine 4-phosphate dehydrogenase, EC 1.1.1.262
   NAD + 4-(Phosphonooxy)-threonine <-> NADH + H+ + 2-Amino-3-oxo-4-phosphonooxybutyrate  (cytosol)

6. rxn05116
   H+ + 2-Amino-3-oxo-4-phosphonooxybutyrate -> CO2 + 3-Amino-2-oxopropyl phosphate  (cytosol)

7. pyridoxine 5'-phosphate synthase, EC 2.6.99.2
   1-deoxy-D-xylulose5-phosphate + 3-Amino-2-oxopropyl phosphate -> 2 H2O + Phosphate + 2 H+ + Pyridoxine phosphate  (cytosol)

Subsystem: Vitamin B6 metabolism